inulin degradation in an organism or community that the file does not name
Subsystem of GCA_030296915.1 (dienerlab/2026_strain_course), a genome-scale metabolic model of an organism or community that the file does not name. It holds 5 reactions and 4 genes.

reaction | equation | compartment | EC | gene rule | PMID
Raffinose fructohydrolase | H2O + Melitose => D-Fructose + Melibiose | cytosol | 3.2.1.26, 3.2.1.48 | AP028031_1_2096 or AP028031_1_596 or AP028031_1_598 or AP028031_1_713 | -
Stachyose fructohydrolase | H2O + Stachyose => D-Fructose + Manninotriose | cytosol | 3.2.1.26, 3.2.1.48 | AP028031_1_2096 or AP028031_1_596 or AP028031_1_598 or AP028031_1_713 | -
Sucrose 6-phosphate fructohydrolase | H2O + 6-Phosphosucrose => D-glucose-6-phosphate + D-Fructose | cytosol | 3.2.1.26, 3.2.1.48 | AP028031_1_2096 or AP028031_1_596 or AP028031_1_598 or AP028031_1_713 | -
sucrose alpha-glucohydrolase | H2O + Sucrose => ALPHA-D-GLUCOSE + FRUCTOSE | cytosol | 3.2.1.26, 3.2.1.48 | AP028031_1_2096 or AP028031_1_596 or AP028031_1_598 or AP028031_1_713 | -
R06102 | H2O + 6-Phosphosucrose => 6-O-phosphonato-alpha-D-glucopyranose + FRUCTOSE | cytosol | 3.2.1.26, 3.2.1.48 | AP028031_1_2096 or AP028031_1_596 or AP028031_1_598 or AP028031_1_713 | -